Pathway: Cyanoamino acid metabolism - Pseudomonas chlororaphis subsp. aurantiaca
KEGG pathway pcp00460
Organism: Pseudomonas chlororaphis subsp. aurantiaca (Prokaryotes > Bacteria > other Gammaproteobacteria > Pseudomonas)
Genes are placed on KEGG's reference pathway by orthology. The organism may not use every step.
Class: Metabolism > Metabolism of other amino acids

[Reactions]
* alpha-Aminopropiononitrile => Alanine. alpha-Aminopropiononitrile + 2 H2O <=> Alanine + Ammonia (R03542, EC 3.5.5.1). Catalysed by nitrilase: JM49_16190.
* gamma-Amino-gamma-cyanobutanoate => Glutamate. gamma-Amino-gamma-cyanobutanoate + 2 H2O <=> Glutamate + Ammonia (R01887, EC 3.5.5.1). Catalysed by nitrilase: JM49_16190.
* L-Asparagine => L-Aspartate. L-Asparagine + H2O <=> L-Aspartate + Ammonia (R00485, EC 3.5.1.1). Catalysed by L-asparaginase: JM49_00660.
* 3-Cyano-L-alanine => gamma-Glutamyl-beta-cyanoalanine. 3-Cyano-L-alanine + L-Glutamate <=> gamma-Glutamyl-beta-cyanoalanine + H2O (R03970, EC 2.3.2.2). Catalysed by gamma-glutamyltranspeptidase / glutathione hydrolase: JM49_05435, JM49_15530, JM49_26460.
* 3-Aminopropiononitrile => gamma-Glutamyl-beta-aminopropiononitrile. 3-Aminopropiononitrile + L-Glutamate <=> gamma-Glutamyl-beta-aminopropiononitrile + H2O (R03971, EC 2.3.2.2). Catalysed by gamma-glutamyltranspeptidase / glutathione hydrolase: JM49_05435, JM49_15530, JM49_26460.
* Dhurrin => (S)-4-Hydroxymandelonitrile. Dhurrin + H2O <=> (S)-4-Hydroxymandelonitrile + beta-D-Glucose (R10035, EC 3.2.1.21). Catalysed by beta-glucosidase: JM49_23440.
* Glycine <=> L-Serine. 5,10-Methylenetetrahydrofolate + Glycine + H2O <=> Tetrahydrofolate + L-Serine (R00945, EC 2.1.2.1). Catalysed by glycine hydroxymethyltransferase: glyA (JM49_02755), glyA (JM49_04570), glyA (JM49_06190).
* Glycine => Hydrogen cyanide. Glycine + 2 Acceptor <=> Hydrogen cyanide + CO2 + 2 Reduced acceptor (R05704, EC 1.4.99.5). Catalysed by hydrogen cyanide synthase HcnA: JM49_18115; hydrogen cyanide synthase HcnB: JM49_18110; hydrogen cyanide synthase HcnC: JM49_18105.
* Prunasin => Mandelonitrile. Prunasin + H2O <=> Mandelonitrile + D-Glucose (R02558, EC 3.2.1.21). Catalysed by beta-glucosidase: JM49_23440.
* Amygdalin => Prunasin. Prunasin + D-Glucose <=> Amygdalin + H2O (R02985, EC 3.2.1.21). Catalysed by beta-glucosidase: JM49_23440.
* Lotaustralin => (2R)-2-Hydroxy-2-methylbutanenitrile. Lotaustralin + H2O <=> (2R)-2-Hydroxy-2-methylbutanenitrile + beta-D-Glucose (R10039, EC 3.2.1.21). Catalysed by beta-glucosidase: JM49_23440.
* Linamarin => Acetone cyanohydrin. Linamarin + H2O <=> Acetone cyanohydrin + beta-D-Glucose (R10040, EC 3.2.1.21). Catalysed by beta-glucosidase: JM49_23440.
